Glutamate metabolism in an organism or community that the file does not name
Subsystem of SRR9205879.asm1 (Gibbons-Lab/2021_microbiome_course_data), a genome-scale metabolic model of an organism or community that the file does not name. It holds 9 reactions and 13 genes.
The model file names no subsystems; reactions are grouped by the subsystem or pathway that their identifiers have in BiGG, VMH, KEGG or MetaCyc, so a group may be only a fragment of its pathway.

- L-Glutamine + H2O → L-Glutamate + Ammonium in the periplasm. Glutaminase (EC 1.4.1.13, 1.4.7.1, 3.5.1.2, 3.5.1.38, 4.3.3.6, 6.3.4.2, 6.3.5.2, 6.3.5.4, 6.3.5.5), encoded by k141_10_85 or k141_21_83.
- N-Acetyl-D-glucosamine 1-phosphate + H+ + UTP ⇌ Diphosphate + UDP-N-acetyl-D-galactosamine in the cytosol. UDP N acetylglucosamine diphosphorylase (EC 2.7.7.23), no gene assigned.
- ATP + L-Glutamate + Ammonium → ADP + L-Glutamine + H+ + Phosphate in the cytosol. Glutamine synthetase (EC 6.3.1.2), encoded by k141_64_32.
- L-Glutamine + H2O → L-Glutamate + Ammonium in the cytosol. Glutaminase (EC 1.4.1.13, 1.4.7.1, 3.5.1.2, 3.5.1.38, 4.3.3.6, 6.3.4.2, 6.3.5.2, 6.3.5.4, 6.3.5.5), encoded by k141_10_59 or k141_10_60 or k141_11_135 or k141_11_98 or k141_21_83 or k141_49_442 or k141_64_40.
- L-Glutamate + H+ → 4-Aminobutanoate + CO2 in the cytosol. Glutamate Decarboxylase (EC 4.1.1.15), encoded by k141_49_443 or k141_49_636.
- L-Glutamate + H2O + NAD+ ⇌ 2-Oxoglutarate + H+ + NADH + Ammonium in the cytosol. Glutamate dehydrogenase  NAD (EC 1.4.1.2, 1.4.1.3, 1.4.1.4), encoded by k141_14_94.
- L-Glutamate + H2O + NADP+ ⇌ 2-Oxoglutarate + H+ + NADPH + Ammonium in the cytosol. Glutamate dehydrogenase (NADP) (EC 1.4.1.13, 1.4.1.3, 1.4.1.4), encoded by k141_11_98 or k141_14_94.
- 2-Oxoglutarate + L-Glutamine + H+ + NADH → 2 L-Glutamate + NAD+ in the cytosol. Glutamate synthase  NADH2 (EC 1.4.1.14), encoded by k141_11_98 or k141_12_38.
- 2-Oxoglutarate + L-Glutamine + H+ + NADPH → 2 L-Glutamate + NADP+ in the cytosol. Glutamate synthase (NADPH) (EC 1.4.1.13), encoded by k141_11_98 or k141_12_38.

Genes: k141_64_32, k141_49_443, k141_49_636, k141_14_94, k141_11_98, k141_10_59, k141_10_60, k141_11_135, k141_21_83, k141_49_442, k141_64_40, k141_10_85, k141_12_38